Glycine and Serine Metabolism in Escherichia coli (genome 562.28149)
Subsystem of BiGGr 562_28149, a genome-scale metabolic model of Escherichia coli (genome 562.28149). It holds 18 reactions and 20 genes.
The model file names no subsystems; reactions are grouped by the subsystem or pathway that their identifiers have in BiGG, VMH, KEGG or MetaCyc, so a group may be only a fragment of its pathway.

- NAD(1-) + L-threonine zwitterion -> L-2-amino-3-oxobutanoic acid + hydron + NADH(2-) in the cytosol. L-threonine dehydrogenase (EC 1.1.1.103), encoded by NDOHLCFO_01277 or NDOHLCFO_01245.
- acetyl-CoA(4-) + glycine <-> L-2-amino-3-oxobutanoic acid + coenzyme A(4-) in the cytosol. glycine C-acetyltransferase (EC 2.3.1.29, 2.3.1.37), encoded by NDOHLCFO_01278.
- (S)-2-hydroxyglutarate(2-) + NAD(1-) <-> 2-oxoglutarate(2-) + hydron + NADH(2-) in the cytosol. (S)-alpha-hydroxyglutarate dehydrogenase (EC 1.1.1.272, 1.1.1.399, 1.1.1.), encoded by NDOHLCFO_00524.
- NAD(1-) + (R)-2-hydroxyglutarate(2-) <-> 2-oxoglutarate(2-) + hydron + NADH(2-) in the cytosol. (R)-alpha-hydroxyglutarate dehydrogenase, encoded by NDOHLCFO_00524.
- NADP(3-) + L-serine <-> L-3-oxoalanine zwitterion + hydron + NADPH(4-) in the cytosol. L-serine dehydrogenase (EC 1.1.1.276), encoded by NDOHLCFO_03824.
- NADP(3-) + D-serine <-> L-3-oxoalanine zwitterion + hydron + NADPH(4-) in the cytosol. D-serine dehydrogenase, encoded by NDOHLCFO_03824.
- ATP(4-) + D-glycerate -> 2-phosphonato-D-glycerate(3-) + ADP(3-) + hydron in the cytosol. glycerate kinase (EC 2.7.1.165, 2.7.1.31), encoded by NDOHLCFO_00722.
- H2O + O-phosphonato-L-serine(2-) -> phosphate + L-serine in the periplasm. phospho-L-serine phosphatase (periplasmic) (EC 3.1.3.3), encoded by NDOHLCFO_01781 or NDOHLCFO_02578.
- H2O + dioxygen + sarcosine -> formaldehyde + glycine + hydrogen peroxide in the cytosol. sarcosine oxidase (EC 1.5.3.1), encoded by NDOHLCFO_03261.
- L-serine + (6S)-5,6,7,8-tetrahydrofolate(2-) <-> glycine + H2O + (6R)-5,10-methylenetetrahydrofolate(2-) in the cytosol. glycine hydroxymethyltransferase, reversible (EC 2.1.2.1), encoded by NDOHLCFO_00174.
- 4-hydroxy-L-threonine <-> (Z)-1,2-ethenediol + glycine in the cytosol. 4-hydroxy-L-threonine aldolase, encoded by NDOHLCFO_03087.
- 3-(1H-indol-3-yl)-2-(methylamino)propanoic acid + H2O + dioxygen -> formaldehyde + hydrogen peroxide + L-tryptophan zwitterion in the cytosol. N-methyltryptophan oxidase (EC 1.5.3.2), encoded by NDOHLCFO_03261.
- 3-phosphonato-D-glycerate(3-) + NAD(1-) -> 3-phosphonatooxypyruvate(3-) + hydron + NADH(2-) in the cytosol. phosphoglycerate dehydrogenase (EC 1.1.1.95), encoded by NDOHLCFO_00524.
- 3-phosphonatooxypyruvate(3-) + L-glutamate(1-) -> 2-oxoglutarate(2-) + O-phosphonato-L-serine(2-) in the cytosol. phosphoserine transaminase (EC 2.6.1.52), encoded by NDOHLCFO_03124.
- H2O + O-phosphonato-L-serine(2-) -> phosphate + L-serine in the cytosol. phosphoserine phosphatase (L-serine) (EC 3.1.3.3), encoded by NDOHLCFO_02102.
- L-serine -> ammonium + pyruvate in the cytosol. L-serine deaminase (EC 4.3.1.15, 4.3.1.17, 4.3.1.19), encoded by NDOHLCFO_00713 or NDOHLCFO_03543 or NDOHLCFO_00396 or NDOHLCFO_01373 or NDOHLCFO_00718.
- D-serine -> ammonium + pyruvate in the cytosol. D-serine deaminase (EC 4.3.1.18), encoded by NDOHLCFO_04674.
- (S)-2-hydroxyglutarate(2-) + dioxygen -> 2-oxoglutarate(2-) + hydrogen peroxide in the cytosol. S-2-hydroxyglutarate oxidase, encoded by NDOHLCFO_00258.

Genes: NDOHLCFO_00713, NDOHLCFO_03543, NDOHLCFO_00396, NDOHLCFO_01373, NDOHLCFO_00718, NDOHLCFO_01277, NDOHLCFO_01245, NDOHLCFO_00174, NDOHLCFO_01278, NDOHLCFO_00722, NDOHLCFO_03124, NDOHLCFO_02102, NDOHLCFO_00524, NDOHLCFO_01781, NDOHLCFO_02578, NDOHLCFO_03261, NDOHLCFO_04674, NDOHLCFO_03824, NDOHLCFO_00258, NDOHLCFO_03087